Thiamine metabolism in Mycoplasmoides pneumoniae
Subsystem of 2104.332 (emmamglass/ProbioticsAndWomensHealth), a genome-scale metabolic model of Mycoplasmoides pneumoniae. It holds 3 reactions and 3 genes.
The model file names no subsystems; reactions are grouped by the subsystem or pathway that their identifiers have in BiGG, VMH, KEGG or MetaCyc, so a group may be only a fragment of its pathway.
Identifiers like mpn:MPN249 are KEGG genes, often of other species, which seem to stand in for this genome's matching genes.

1. Thiamin Diphosphate Phosphohydrolase (rxn31790_c), EC 3.6.1.15
   H2O + TPP ⇌ Phosphate + H+ + Thiamine phosphate  (cytosol)
   Genes: mpn:MPN249 or psuu:Psuf_007680

2. ATP:thiamine phosphotransferase (rxn01538_c), EC 2.7.1.89
   Thiamine phosphate + ADP → Thiamin + ATP  (cytosol)
   Genes: mict:FIU95_11690

3. Rxnqt-4191.D (rxn33098_c), EC 3.1.3.-, 3.1.3.100, 3.1.3.2
   H2O + Thiamine phosphate → Phosphate + H+ + Thiamin  (cytosol)
   Genes: mpn:MPN249 or psuu:Psuf_007680